One subsystem of Bacteroides sp. 20_3 (cgj-tang/MAMBO_MCMC_run), a genome-scale metabolic model of Bacteroides sp.: 6 reactions and 8 genes.
The model file names no subsystems; reactions are grouped by the subsystem or pathway that their identifiers have in BiGG, VMH, KEGG or MetaCyc, so a group may be only a fragment of its pathway.

1. aspartate kinase, irreversible
   L-aspartate(1-) + ATP → 4-Phospho-L-aspartate + ADP  (cytosol)
   Genes: 469591.4.peg.1184 [g130] or 469591.4.peg.3194 [g131] or 469591.4.peg.3892 [g132] or 469591.4.peg.4058 [g133]

2. glycerate dehydrogenase, EC 1.1.1.29
   proton + 3-hydroxypyruvate + Nicotinamide adenine dinucleotide - reduced ⇌ D-glycerate + Nicotinamide adenine dinucleotide  (cytosol)
   Genes: 0000000.0.peg.4203 [g357]

3. Glycerate dehydrogenase (NADP), EC 1.1.1.79, 1.1.1.81
   proton + 3-hydroxypyruvate + Nicotinamide adenine dinucleotide phosphate - reduced ⇌ D-glycerate + Nicotinamide adenine dinucleotide phosphate  (cytosol)
   Genes: 0000000.0.peg.4203 [g357]

4. homoserine dehydrogenase (NADH), EC 1.1.1.3
   L-homoserine + Nicotinamide adenine dinucleotide ⇌ L-Aspartate 4-semialdehyde + proton + Nicotinamide adenine dinucleotide - reduced  (cytosol)
   Genes: 469591.4.peg.1184 [g130]

5. 3-Phospho-D-glycerateNAD+ 2-oxidoreductase, EC 1.1.1.95
   3-Phospho-D-glycerate + Nicotinamide adenine dinucleotide ⇌ 3-phosphonatooxypyruvate(3-) + proton + Nicotinamide adenine dinucleotide - reduced  (cytosol)
   Genes: 469591.4.peg.1554 [g549] or 469591.4.peg.3609 [g550]

6. Threonine Aldolase, EC 4.1.2.5
   L-threonine ⇌ acetaldehyde + Glycine  (cytosol)
   Genes: 469591.4.peg.2185 [g676]

Genes: 469591.4.peg.1184, 469591.4.peg.3194, 469591.4.peg.3892, 469591.4.peg.4058, 0000000.0.peg.4203, 469591.4.peg.1554, 469591.4.peg.3609, 469591.4.peg.2185

Subsystem: Glycine, serine, alanine, and threonine metabolism